One subsystem of Results_151006_Anaerobic_0.25_iMM904_NADcorrected_1127_FTHFLm_Rintala_Anaerobic_g_m_n_c (tlawrence3/Tasmanian-Devil), a genome-scale metabolic model of Saccharomyces cerevisiae S288C: 36 reactions and 14 genes.
The model file names no subsystems; reactions are grouped by the subsystem or pathway that their identifiers have in BiGG, VMH, KEGG or MetaCyc, so a group may be only a fragment of its pathway.

reaction | equation | compartment | EC | gene rule | PMID
Adentylate kinase (ITP) | ITP <-> IDP | cytosol | - | ADK1 | -
CMP nucleosidase | CMP -> Cytosine + alpha D Ribose 5 phosphate | cytosol | 3.2.2.10 | - | -
Cytosine deaminase | Cytosine -> Uracil | cytosol | 3.5.4.1 | FCY1 | -
Deoxyuridine phosphorylase | Deoxyuridine <-> 2 Deoxy D ribose 1 phosphate + Uracil | cytosol | 2.4.2.1, 2.4.2.2, 2.4.2.3 | PNP1 | -
Thymidine phosphorylase | Thymidine <-> 2 Deoxy D ribose 1 phosphate + Thymine | cytosol | 2.4.2.2, 2.4.2.4 | PNP1 | -
Pyrimidine-nucleoside phosphorylase (uracil) | Uridine <-> alpha D Ribose 1 phosphate + Uracil | cytosol | 2.4.2.2, 2.4.2.3 | - | -
Purine-nucleoside phosphorylase (Adenosine) | Adenosine <-> Adenine + alpha D Ribose 1 phosphate | cytosol | 2.4.2.1 | PNP1 | -
Purine-nucleoside phosphorylase (Guanosine) | Guanosine <-> Guanine + alpha D Ribose 1 phosphate | cytosol | 2.4.2.1, 2.4.2.15 | PNP1 | -
Guanine deaminase | Guanine -> Xanthine | cytosol | 3.5.4.3 | GUD1 | -
Guanine phosphoribosyltransferase | Guanine + 5 Phospho alpha D ribose 1 diphosphate -> GMP | cytosol | 2.4.2.22, 2.4.2.7, 2.4.2.8 | HPT1 | -
5'-nucleotidase (dGMP) | GMP -> Deoxyguanosine | cytosol | 3.1.3.5, 3.1.3.89 | - | -
5'-nucleotidase (GMP) | GMP -> Guanosine | cytosol | 3.1.3.5 | - | -
Guanosine kinase | Guanosine -> GMP | cytosol | 2.7.1.73 | - | -
Purine-nucleoside phosphorylase (Inosine) | Inosine <-> Hypoxanthine + alpha D Ribose 1 phosphate | cytosol | 2.4.2.1, 2.4.2.15 | PNP1 | -
Hypoxanthine phosphoribosyltransferase (Hypoxanthine) | Hypoxanthine + 5 Phospho alpha D ribose 1 diphosphate -> IMP | cytosol | 2.4.2.8 | HPT1 | -
5'-nucleotidase (XMP) | Xanthosine 5 phosphate -> Xanthosine | cytosol | 3.1.3.5 | - | -
5'-nucleotidase (dCMP) | CMP -> Deoxycytidine | cytosol | 3.1.3.5, 3.1.3.89 | - | -
5'-nucleotidase (dAMP) | AMP -> Deoxyadenosine | cytosol | 3.1.3.5, 3.1.3.89 | - | -
5'-nucleotidase (AMP) | AMP -> Adenosine | cytosol | 3.1.3.5 | - | -
Adenosine deaminase | Adenosine -> Inosine | cytosol | 3.5.4.4 | AAH1 | -
Insosine kinase | Inosine -> IMP | cytosol | 2.7.1.73 | - | -
Adenosine kinase | Adenosine -> AMP | cytosol | 2.7.1.20, 2.7.1.74 | ADO1 | -
Ribonucleoside-diphosphate reductase (ADP) | Reduced_thioredoxin -> Oxidized_thioredoxin | cytosol | 1.17.4.1 | ((RNR3 and RNR2) and TRX1) or ((RNR3 and RNR2) and TRX2) or ((RNR1 and RNR2) and TRX1) or ((RNR1 and RNR2) and TRX2) | -
Ribonucleoside-diphosphate reductase (GDP) | Reduced_thioredoxin -> Oxidized_thioredoxin | cytosol | 1.17.4.1 | ((RNR1 and RNR2) and TRX1) or ((RNR1 and RNR2) and TRX2) | -
Ribonucleoside-diphosphate reductase (CDP) | Reduced_thioredoxin -> Oxidized_thioredoxin | cytosol | 1.17.4.1 | ((RNR1 and RNR2) and TRX1) or ((RNR1 and RNR2) and TRX2) | -
Ribonucleoside-diphosphate reductase (UDP) | Reduced_thioredoxin -> Oxidized_thioredoxin | cytosol | 1.17.4.1 | ((RNR1 and RNR2) and TRX1) or ((RNR1 and RNR2) and TRX2) | -
Ribonucleoside triphosphate reductase  ATP | Reduced_thioredoxin -> Oxidized_thioredoxin | cytosol | 1.17.4.2 | TRX1 or TRX2 | -
Ribonucleoside triphosphate reductase  GTP | Reduced_thioredoxin -> Oxidized_thioredoxin | cytosol | 1.17.4.2 | TRX1 or TRX2 | -
Ribonucleoside triphosphate reductase  CTP | Reduced_thioredoxin -> Oxidized_thioredoxin | cytosol | 1.17.4.2 | TRX2 or TRX1 | -
Ribonucleoside triphosphate reductase  UTP | Reduced_thioredoxin -> Oxidized_thioredoxin | cytosol | 1.17.4.2 | TRX1 or TRX2 | -
Uridine kinase  ATPUridine | Uridine -> UMP | cytosol | 2.7.1.213, 2.7.1.48 | URK1 | -
5'-nucleotidase (dUMP) | UMP -> Deoxyuridine | cytosol | 3.1.3.5, 3.1.3.89 | - | -
Deoxyuridine kinase (ATP:Deoxyuridine) | Deoxyuridine -> UMP | cytosol | 2.7.1.145, 2.7.1.21 | - | -
Thymidylate synthase | 5 10 Methylenetetrahydrofolate + UMP -> 7 8 Dihydrofolate + dTMP | cytosol | 2.1.1.45 | CDC21 | -
5'-nucleotidase (dTMP) | dTMP -> Thymidine | cytosol | 3.1.3.35, 3.1.3.5, 3.1.3.89 | - | -
Thymidine kinase (ATP:thymidine) | Thymidine -> dTMP | cytosol | 2.7.1.145, 2.7.1.21 | - | -

Subsystem: Nucleotide Salvage Pathway